Reactions with no subsystem in Salmonella enterica subsp enterica serovar Agona str 46 E 09
Subsystem of AGORA2 Salmonella enterica subsp enterica serovar Agona str 46 E 09, a genome-scale metabolic model of Salmonella enterica subsp enterica serovar Agona str 46 E 09, version 2.01. It holds 34 reactions and 23 genes.

1. ATP synthase (four protons for one ATP), periplasmatic
   ADP [cytosol] + 4 H+ [periplasm] + phosphate [cytosol] → ATP [cytosol] + H2O [cytosol] + 3 H+ [cytosol]

2. cytochrome oxidase bd (ubiquinol-8: 2 protons), periplasmatic
   2 H+ [cytosol] + 0.5 O2 [cytosol] + Ubiquinol-8 [cytosol] → H2O [cytosol] + 2 H+ [periplasm] + Ubiquinone-8 [cytosol]

3. formate dehydrogenase (quinone-8: 2 protons), periplasmatic
   Formate [cytosol] + 3 H+ [cytosol] + Ubiquinone-8 [cytosol] → CO2 [cytosol] + 2 H+ [periplasm] + Ubiquinol-8 [cytosol]

4. Fe2 NAD oxidoreductase
   2 Fe2+ + H+ + NAD+ ⇌ 2 Fe3+ + NADH  (cytosol)
   Genes: SA46_RS21150

5. bio1
   0.0079397 10-Formyltetrahydrofolate + 0.0079397 2-Demethylmenaquinone 8 + 0.0079397 5-Methyltetrahydrofolate + 0.0079397 acyl carrier protein + 0.0018061 Peptidoglycan polymer (n subunits) + 0.0079397 Adenosylcobalamin + 0.26756 L-alanine + 0.0079397 S-Adenosyl-L-methionine + 0.1934 L-arginine + 0.14833 L-asparagine + 0.14833 L-aspartate + 41.2914 ATP + 0.0079397 calcium(2+) + 0.0079397 Chloride + 0.0085871 cardiolipin (tetraoctadecanoyl, n-C18:0) + 0.0085871 cardiolipin (14-methyl-hexadecanoyl, anteiso-C17) + 0.0085871 cardiolipin (15-methyl-hexadecanoyl, iso-C17) + 0.0079397 CoA + 0.0079397 Co2+ + 0.025039 core oligosaccharide lipid A + 0.026124 CTP + 0.0079397 Cu2+ + 0.056954 L-cysteine + 0.012872 dATP + 0.014001 dCTP + 0.014001 dGTP + DNA replication + 0.02504 dTDP-L-rhamnose + 0.012872 dTTP + 0.0079397 FAD + 0.0079397 Fe2+ + 0.0079397 Fe3+ + 0.261 L-glutamine + 0.261 L-glutamate + 0.40933 Glycine + 0.0079397 Reduced glutathione + 0.042403 GTP + 41.257 H+ + 0.081948 L-histidine + 0.27043 L-isoleucine + 0.0079397 potassium + 0.02504 KDO(2)-lipid IV(A) with laurate + 0.34746 L-leucine + 0.3237 L-lysine + 0.1135 L-methionine + 0.0079397 magnesium + 0.0079397 Mn2+ + 0.0079397 Menaquinone 8 + 0.0079397 NAD+ + 0.0079397 NADP+ + 0.0085871 phosphatidylethanolamine (dioctadecanoyl, n-C18:0) + 0.0085871 Phosphatidylethanolamine (14-methyl-hexadecanoyl, anteiso-C17) + 0.0085871 Phosphatidylethanolamine (15-methyl-hexadecanoyl, iso-C17) + 0.0085871 Phosphatidylglycerol (dioctadecanoyl, n-C18:0) + 0.0085871 Phosphatidylglycerol (14-methyl-hexadecanoyl, anteiso-C17) + 0.0085871 Phosphatidylglycerol (15-methyl-hexadecanoyl, iso-C17) + 0.17619 L-phenylalanine + 0.0079397 Protoheme + 0.16103 L-proline + Protein biosynthesis + 0.0079397 Putrescine + 0.0079397 Pyridoxal 5-phosphate + 0.0079397 Ubiquinone-8 + 0.0079397 Riboflavin + RNA transcription + 0.21675 L-serine + 0.0079397 Siroheme + 0.0079397 sulfate + 0.0079397 Spermidine + 0.0079397 5,6,7,8-Tetrahydrofolate + 0.0079397 Thiamine diphosphate + 0.18684 L-threonine + 0.054496 L-tryptophan + 0.11104 L-tyrosine + 0.0018061 Undecaprenyl diphosphate + 0.028225 UTP + 0.30772 L-valine + 0.0079397 Zinc → 0.0072242 Peptidoglycan polymer (n-1 subunits) + 41.257 ADP + 0.0079397 apoprotein + Produced biomass + 0.0079397 Cobinamide + 0.0079397 5,6-Dimethylbenzimidazole + 45.354 H2O + 41.2491 phosphate + 0.18489 Diphosphate  (cytosol)

6. flavin reductase (NAD), EC 1.5.1.36, 1.5.1.41
   H+ + NADH + Riboflavin → NAD+ + Reduced riboflavin  (cytosol)
   Genes: SA46_RS12510

7. frdo, EC 1.18.1.2
   Reduced ferredoxin + NADP+ → Oxidized ferredoxin + H+ + NADPH  (cytosol)
   Genes: WP_000796301.1 or SA46_RS19545

8. hydrogenase (ubiquinone-8: 2 protons), periplasmatic
   Hydrogen [cytosol] + 2 H+ [cytosol] + Ubiquinone-8 [cytosol] → 2 H+ [periplasm] + Ubiquinol-8 [cytosol]

9. NADH dehydrogenase (ubiquinone-8 ), EC 1.6.5.3
   H+ + NADH + Ubiquinone-8 → NAD+ + Ubiquinol-8  (cytosol)
   Genes: SA46_RS15880 or WP_000211053.1

10. NADH dehydrogenase (ubiquinone-8 & 3.5 protons), periplasmatic
   4.5 H+ [cytosol] + NADH [cytosol] + Ubiquinone-8 [cytosol] → 3.5 H+ [periplasm] + NAD+ [cytosol] + Ubiquinol-8 [cytosol]

11. Nitrate reductase (Ubiquinol-8), periplasmatic
   2 H+ [cytosol] + Nitrate [cytosol] + Ubiquinol-8 [cytosol] → H2O [cytosol] + 2 H+ [periplasm] + Nitrite [cytosol] + Ubiquinone-8 [cytosol]

12. nitrite Reductase (NADH), EC 1.7.1.15
   5 H+ + 3 NADH + Nitrite → 2 H2O + 3 NAD+ + Ammonium  (cytosol)
   Genes: 1265623.3.3479_49.peg

13. Nitrite reductase (NADP), EC 1.7.1.4
   5 H+ + 3 NADPH + Nitrite → 2 H2O + 3 NADP+ + Ammonium  (cytosol)
   Genes: 1265623.3.3479_49.peg

14. Cytochrome c nitrite reductase, EC 1.7.2.2
   6 Ferricytochrome c + 2 H2O + Ammonium ⇌ 6 Ferrocytochrome C + 8 H+ + Nitrite  (cytosol)
   Genes: SA46_RS21800

15. Respiratory nitrate reductase, periplasmic (Ubiquinol), periplasmatic
   Nitrate [periplasm] + Ubiquinol-8 [cytosol] → H2O [periplasm] + Nitrite [periplasm] + Ubiquinone-8 [cytosol]

16. Ammonia-forming cytochrome c nitrite reductase, periplasmic (Menaquinol), periplasmatic
   2 H+ [periplasm] + 3 Menaquinol 8 [cytosol] + Nitrite [periplasm] → 2 H2O [periplasm] + 3 Menaquinone 8 [cytosol] + Ammonium [periplasm]

17. Hydrogenase (menaquinone8: 2 protons), periplasmatic
   Hydrogen [cytosol] + 2 H+ [cytosol] + Menaquinone 8 [cytosol] → 2 H+ [periplasm] + Menaquinol 8 [cytosol]

18. Cytochrome oxidase, proton pump (Menaquinol), periplasmatic
   4 H+ [cytosol] + Menaquinol 8 [cytosol] + 0.5 O2 [cytosol] → H2O [cytosol] + 4 H+ [periplasm] + Menaquinone 8 [cytosol]

19. NADH dehydrogenase (menaquinone-8 & 0 protons), EC 1.6.5.3
   H+ + Menaquinone 8 + NADH → Menaquinol 8 + NAD+  (cytosol)
   Genes: SA46_RS15880 or WP_000211053.1

20. cytochrome oxidase bd (menaquinol-8: 2 protons), periplasmatic
   2 H+ [cytosol] + Menaquinol 8 [cytosol] + 0.5 O2 [cytosol] → H2O [cytosol] + 2 H+ [periplasm] + Menaquinone 8 [cytosol]

21. Dimethyl sulfoxide reductase (Menaquinol 8), EC 1.8.5.3
   Dimethyl sulfoxide + Menaquinol 8 → Dimethyl sulfide + H2O + Menaquinone 8  (cytosol)
   Genes: (SA46_RS27720 or SA46_RS14855 or SA46_RS10780) and (SA46_RS27725 or SA46_RS10775) and (SA46_RS27730 or SA46_RS27675 or SA46_RS10770)

22. Dimethyl sulfoxide reductase (Menaquinol), periplasmatic
   Dimethyl sulfoxide [periplasm] + Menaquinol 8 [cytosol] → Dimethyl sulfide [periplasm] + H2O [periplasm] + Menaquinone 8 [cytosol]

23. Nitrate reductase (Menaquinol-8), periplasmatic
   2 H+ [cytosol] + Menaquinol 8 [cytosol] + Nitrate [cytosol] → H2O [cytosol] + 2 H+ [periplasm] + Menaquinone 8 [cytosol] + Nitrite [cytosol]

24. Respiratory nitrate reductase, periplasmic (Menaquinol), periplasmatic
   Menaquinol 8 [cytosol] + Nitrate [periplasm] → H2O [periplasm] + Menaquinone 8 [cytosol] + Nitrite [periplasm]

25. Ammonia-forming cytochrome c nitrite reductase, periplasmic (Ubiquinol), periplasmatic
   2 H+ [periplasm] + Nitrite [periplasm] + 3 Ubiquinol-8 [cytosol] → 2 H2O [periplasm] + Ammonium [periplasm] + 3 Ubiquinone-8 [cytosol]

26. Trimethylamine N-oxide reductase (menaquinol 8), EC 1.6.6.9
   H+ + Menaquinol 8 + Trimethylamine N-oxide → H2O + Menaquinone 8 + trimethylamine  (cytosol)
   Genes: (SA46_RS10770 or SA46_RS27730 or SA46_RS27675) and (SA46_RS10775 or SA46_RS27725) and (SA46_RS27720 or SA46_RS14855 or SA46_RS10780)

27. Trimethylamine N-oxide reductase menaquinol 8 (extracellular) irreversible, periplasmatic
   H+ [periplasm] + Menaquinol 8 [cytosol] + Trimethylamine N-oxide [periplasm] → H2O [periplasm] + Menaquinone 8 [cytosol] + trimethylamine [periplasm]

28. Trimethylamine N-oxide reductase demethylmenaquinol 8 (extracellular), periplasmatic
   2-Demethylmenaquinol 8 [cytosol] + H+ [periplasm] + Trimethylamine N-oxide [periplasm] ⇌ 2-Demethylmenaquinone 8 [cytosol] + H2O [periplasm] + trimethylamine [periplasm]

29. Hydrogenase (Demethylmenaquinone-8: 2 protons), EC 1.12.99.6
   2-Demethylmenaquinone 8 + Hydrogen → 2-Demethylmenaquinol 8  (cytosol)
   Genes: (SA46_RS07815 or SA46_RS10660 or SA46_RS13895) and (SA46_RS07830 or SA46_RS18955 or SA46_RS13890)

30. Dimethyl sulfoxide reductase (Demethylmenaquinol 8), EC 1.8.5.3
   2-Demethylmenaquinol 8 + Dimethyl sulfoxide → 2-Demethylmenaquinone 8 + Dimethyl sulfide + H2O  (cytosol)
   Genes: (SA46_RS10775 or SA46_RS27725) and (SA46_RS27730 or SA46_RS27675 or SA46_RS10770) and (SA46_RS27720 or SA46_RS10780 or SA46_RS14855)

31. NADH dehydrogenase (demethylmenaquinone-8 & 0 protons), EC 1.6.5.3
   2-Demethylmenaquinone 8 + H+ + NADH → 2-Demethylmenaquinol 8 + NAD+  (cytosol)
   Genes: SA46_RS15880 or WP_000211053.1

32. Dimethyl sulfoxide reductase (2-demethylmenaquinone), periplasmatic
   2-Demethylmenaquinol 8 [cytosol] + Dimethyl sulfoxide [periplasm] → 2-Demethylmenaquinone 8 [cytosol] + Dimethyl sulfide [periplasm] + H2O [periplasm]

33. Trimethylamine N-oxide reductase (demethylmenaquinol 8), EC 1.6.6.9
   2-Demethylmenaquinol 8 + H+ + Trimethylamine N-oxide → 2-Demethylmenaquinone 8 + H2O + trimethylamine  (cytosol)
   Genes: (SA46_RS14855 or SA46_RS10780 or SA46_RS27720) and (SA46_RS10770 or SA46_RS27730 or SA46_RS27675) and (SA46_RS10775 or SA46_RS27725)

34. sn-glycerol 3-phosphate:quinone oxidoreductase
   Glycerol 3-phosphate + Chinone ⇌ Dihydroxyacetone phosphate + Hydroquinone  (cytosol)
   Genes: WP_000448178.1